Exchange and demand reactions in Latilactobacillus sakei subsp. sakei DSM 20017 = JCM 1157
Subsystem of Lactobacillus sakei subsp. sakei DSM 20017 = JCM 1157 (Tjmoutinho/Lactobacillus), a genome-scale metabolic model of Latilactobacillus sakei subsp. sakei DSM 20017 = JCM 1157. It holds 92 reactions.

Boundary reactions, extracellular, both ways: L-methionine R-oxide; Pb; L-alanylglycine; ala-L-Thr-L; ala-L-glu-L; Salicin; Cd2+; GLUM; D-Fructose; H2O; L-Glutamate; Na+; Cu2+; D-Mannitol; Cys-Gly; H+; GLCN; L-Arginine; Ornithine; Maltose; Glycerol; Gly-Met; Phosphate; L-Methionine; Choline sulfate; Zn2+; Choline; ala-L-asp-L; Sucrose; Dulcose; Gly-Phe; L-Serine; D-Methionine; N-Acetyl-D-glucosamine; Butyro-betaine; Gly-Cys; Ursin; XAN; Gly-Gln; Allantoin; Sorbitol; Cytosine; Mg; D-Mannose; Thiamin; L-Lysine; BET; Gly-Tyr; fe3; Mn2+; Co2+; ARSENOBETAINE; L-Methionine S-oxide; Hg2+; Ala-Leu; gly-asp-L; D-Glucose; TRHL; D-Ribose; HYXN; crotonobetaine; gly-pro-L; Gly-Leu; BIOT; O2; gly-glu-L; Ala-Gln; Uracil; met-L-ala-L; gly-asn-L; K+; LACT; Ala-His; CELB; CO2; ocdca; Heme; L-Tryptophan; NADP; Putrescine; L-Valine; Menaquinone 7; Spermidine; Cl-; Sulfate; CoA; Folate; L-Isoleucine; Riboflavin; Ca2+; meso-2,6-Diaminopimelate.
Boundary reactions, cytosol, both ways: Biomass.